One subsystem of Generated by homology with MetaCyc database (JunGeng/Microbiota-D3), a genome-scale metabolic model of Parabacteroides merdae ATCC 43184: 3 reactions and 3 genes.

reaction | equation | compartment | EC | gene rule | PMID
3-deoxy-D-manno-octulosonate 8-phosphate synthase;3-deoxy-8-phosphooctulonate synthase | D-arabinofuranose 5-phosphate + phosphoenolpyruvate + H2O -> 3-deoxy-D-manno-octulosonate 8-phosphate + phosphate | system | 2.5.1.55 | kdsA | -
3-deoxy-D-manno-octulosonate 8-phosphate phosphatase | 3-deoxy-D-manno-octulosonate 8-phosphate + H2O -> 3-deoxy-alpha-D-manno-2-octulosonate + phosphate | system | 3.1.3.45 | DY317_RS16095 | -
arabinose-5-phosphate isomerase;D-arabinose 5-phosphate isomerase | aldehydo-D-arabinose 5-phosphate <-> D-ribulose 5-phosphate | system | 5.3.1.13 | DY317_RS10150 | -

Genes: kdsA, DY317_RS16095, DY317_RS10150

Subsystem: CMP-8-amino-3,8-dideoxy-D-manno-octulosonate biosynthesis